One subsystem of Lactobacillus sp. FMNP02 (Tjmoutinho/Lactobacillus), a genome-scale metabolic model of Lactobacillus sp. FMNP02: 56 reactions and 38 genes.
The model file names no subsystems; reactions are grouped by the subsystem or pathway that their identifiers have in BiGG, VMH, KEGG or MetaCyc, so a group may be only a fragment of its pathway.

reaction | equation | compartment | EC | gene rule | PMID
ATP:CMP phosphotransferase | ATP + CMP + H+ ⇌ ADP + CDP | cytosol | 2.7.4.14, 2.7.4.25 | 1590063_._3_._peg_._574 | -
2'-Deoxycytidine diphosphate:oxidized-thioredoxin 2'-oxidoreductase | CDP + trdrd → H2O + dCDP + trdox | cytosol | 1.17.4.1 | 1590063_._3_._peg_._1634 and 1590063_._3_._peg_._663 and 1590063_._3_._peg_._664 | -
ATP:dCDP phosphotransferase | ATP + dCDP ⇌ ADP + dCTP | cytosol | 2.7.4.6 | 1590063_._3_._peg_._1643 | -
dCTP:cytidine 5'-phosphotransferase | dCTP + Cytidine ⇌ CMP + H+ + dCDP | cytosol | 2.7.1.48 | 1590063_._3_._peg_._2527 | -
ATP:dCMP phosphotransferase | ATP + H+ + dCMP ⇌ ADP + dCDP | cytosol | 2.7.4.14, 2.7.4.25 | 1590063_._3_._peg_._574 | -
dCTP:uridine 5'-phosphotransferase | Uridine + dCTP ⇌ H+ + UMP + dCDP | cytosol | 2.7.1.48 | 1590063_._3_._peg_._2527 | -
dATP:uridine 5'-phosphotransferase | dATP + Uridine ⇌ H+ + UMP + dADP | cytosol | 2.7.1.48 | 1590063_._3_._peg_._2527 | -
dTTP:uridine 5'-phosphotransferase | Uridine + TTP ⇌ H+ + UMP + dTDP | cytosol | 2.7.1.48 | 1590063_._3_._peg_._2527 | -
UTP:uridine 5'-phosphotransferase | UTP + Uridine ⇌ UDP + H+ + UMP | cytosol | 2.7.1.48 | 1590063_._3_._peg_._2527 | -
dGTP:uridine 5'-phosphotransferase | dGTP + Uridine ⇌ H+ + UMP + dGDP | cytosol | 2.7.1.48 | 1590063_._3_._peg_._2527 | -
GTP:uridine 5'-phosphotransferase | GTP + Uridine ⇌ GDP + H+ + UMP | cytosol | 2.7.1.48 | 1590063_._3_._peg_._883 or 1590063_._3_._peg_._2527 | -
ATP:UMP phosphotransferase | ATP + H+ + UMP ⇌ ADP + UDP | cytosol | 2.7.4.14, 2.7.4.22, 2.7.4.4 | 1590063_._3_._peg_._2710 or 1590063_._3_._peg_._843 | -
ATP:uridine 5'-phosphotransferase | ATP + Uridine ⇌ ADP + H+ + UMP | cytosol | 2.7.1.48 | 1590063_._3_._peg_._883 or 1590063_._3_._peg_._2527 | -
dUTP:uridine 5'-phosphotransferase | Uridine + dUTP ⇌ H+ + UMP + dUDP | cytosol | 2.7.1.48 | 1590063_._3_._peg_._2527 | -
ITP:uridine 5'-phosphotransferase | ITP + Uridine ⇌ H+ + IDP + UMP | cytosol | 2.7.1.48 | 1590063_._3_._peg_._883 or 1590063_._3_._peg_._2527 | -
ITP:cytidine 5'-phosphotransferase | ITP + Cytidine ⇌ CMP + H+ + IDP | cytosol | 2.7.1.48 | 1590063_._3_._peg_._574 or 1590063_._3_._peg_._2527 | -
dUTP:cytidine 5'-phosphotransferase | dUTP + Cytidine ⇌ CMP + H+ + dUDP | cytosol | 2.7.1.48 | 1590063_._3_._peg_._2527 | -
ATP:dUDP phosphotransferase | ATP + dUDP ⇌ ADP + dUTP | cytosol | 2.7.4.6 | 1590063_._3_._peg_._1643 | -
dUTP nucleotidohydrolase | H2O + dUTP → PPi + 2 H+ + dUMP | cytosol | 3.6.1.19, 3.6.1.23 | 1590063_._3_._peg_._1469 or 1590063_._3_._peg_._98 | -
ATP:deoxyuridine 5'-phosphotransferase | ATP + Deoxyuridine ⇌ ADP + H+ + dUMP | cytosol | 2.7.1.21 | 1590063_._3_._peg_._353 | -
dCTP aminohydrolase (dUMP-forming) | 2 H2O + dCTP ⇌ PPi + NH3 + H+ + dUMP | cytosol | 3.5.4.30 | 1590063_._3_._peg_._732 | -
ATP:dUMP phosphotransferase | ATP + H+ + dUMP ⇌ ADP + dUDP | cytosol | 2.7.4.4, 2.7.4.9 | 1590063_._3_._peg_._843 | -
5,10-Methylenetetrahydrofolate:dUMP C-methyltransferase | 5-10-Methylenetetrahydrofolate + dUMP → dTMP + Dihydrofolate | cytosol | 2.1.1.45 | 1590063_._3_._peg_._584 | -
ATP:thymidine 5'-phosphotransferase | ATP + Thymidine ⇌ ADP + H+ + dTMP | cytosol | 2.7.1.21 | 1590063_._3_._peg_._353 | -
ATP:dTMP phosphotransferase | ATP + H+ + dTMP ⇌ ADP + dTDP | cytosol | 2.7.4.12, 2.7.4.13, 2.7.4.9 | 1590063_._3_._peg_._1395 | -
dTTP:cytidine 5'-phosphotransferase | TTP + Cytidine ⇌ CMP + H+ + dTDP | cytosol | 2.7.1.48 | 1590063_._3_._peg_._2527 | -
ATP:dTDP phosphotransferase | ATP + dTDP ⇌ ADP + TTP | cytosol | 2.7.4.6 | 1590063_._3_._peg_._1643 | -
dGTP:cytidine 5'-phosphotransferase | dGTP + Cytidine ⇌ CMP + H+ + dGDP | cytosol | 2.7.1.48 | 1590063_._3_._peg_._2527 | -
dATP:cytidine 5'-phosphotransferase | dATP + Cytidine ⇌ CMP + H+ + dADP | cytosol | 2.7.1.48 | 1590063_._3_._peg_._2527 | -
NADPH:oxidized-thioredoxin oxidoreductase | NADPH + H+ + trdox ⇌ NADP + trdrd | cytosol | 1.6.4.5, 1.8.1.9 | 1590063_._3_._peg_._141 or 1590063_._3_._peg_._1567 | -
2'-Deoxyuridine 5'-triphosphate:oxydized-thioredoxin 2'-oxidoreductase | CTP + trdrd → H2O + dCTP + trdox | cytosol | 1.17.4.2 | 1590063_._3_._peg_._2154 | -
2'-Deoxyuridine 5'-triphosphate:oxydized-thioredoxin 2'-oxidoreductase | UTP + trdrd → H2O + dUTP + trdox | cytosol | 1.17.4.2 | 1590063_._3_._peg_._2154 | -
2'-Deoxyuridine 5'-diphosphate:oxidized-thioredoxin 2'-oxidoreductase | UDP + trdrd → H2O + dUDP + trdox | cytosol | 1.17.4.1 | 1590063_._3_._peg_._1634 and 1590063_._3_._peg_._663 and 1590063_._3_._peg_._664 | -
ATP:CDP phosphotransferase | ATP + CDP ⇌ ADP + CTP | cytosol | 2.7.4.6 | 1590063_._3_._peg_._1643 | -
UTP:ammonia ligase(ADP-forming) | ATP + NH3 + UTP ⇌ ADP + Phosphate + CTP + 2 H+ | cytosol | 6.3.4.2 | 1590063_._3_._peg_._2636 or 1590063_._3_._peg_._2413 | -
dCMP aminohydrolase | H2O + H+ + dCMP → NH3 + dUMP | cytosol | 3.5.4.12 | 1590063_._3_._peg_._677 | -
(S)-Dihydroorotate amidohydrolase | H2O + S-Dihydroorotate ⇌ H+ + N-Carbamoyl-L-aspartate | cytosol | 3.5.2.3 | 1590063_._3_._peg_._649 | -
GTP:cytidine 5'-phosphotransferase | GTP + Cytidine ⇌ GDP + CMP + H+ | cytosol | 2.7.1.-, 2.7.1.48 | 1590063_._3_._peg_._883 or 1590063_._3_._peg_._2527 | -
2',3'-Cyclic CMP 3'-nucleotidohydrolase | H2O + 2',3'-Cyclic CMP → H+ + 3'-CMP | cytosol | 3.1.4.16 | 1590063_._3_._peg_._555 | -
2',3'-Cyclic UMP 3'-nucleotidohydrolase | H2O + 2',3'-Cyclic UMP → H+ + 3'-UMP | cytosol | 3.1.4.16 | 1590063_._3_._peg_._555 | -
hydrogen-carbonate:L-glutamine amido-ligase (ADP-forming, carbamate-phosphorylating) | H2O + 2 ATP + L-Glutamine + H2CO3 → 2 ADP + Phosphate + L-Glutamate + 2 H+ + Carbamoylphosphate | cytosol | 6.3.5.5 | 1590063_._3_._peg_._647 and 1590063_._3_._peg_._648 | -
Carbamoyl-phosphate:L-aspartate carbamoyltransferase | L-Aspartate + Carbamoylphosphate → Phosphate + H+ + N-Carbamoyl-L-aspartate | cytosol | 2.1.3.2 | 1590063_._3_._peg_._650 | -
ATP:cytidine 5'-phosphotransferase | ATP + Cytidine ⇌ ADP + CMP + H+ | cytosol | 2.7.1.-, 2.7.1.213, 2.7.1.48 | 1590063_._3_._peg_._883 or 1590063_._3_._peg_._2527 | -
Deoxycytidine aminohydrolase | H2O + H+ + Deoxycytidine → NH3 + Deoxyuridine | cytosol | 3.5.4.14, 3.5.4.5 | 1590063_._3_._peg_._732 or 1590063_._3_._peg_._852 | -
deoxyuridine:orthophosphate 2-deoxy-D-ribosyltransferase | Phosphate + Deoxyuridine ⇌ Uracil + deoxyribose-1-phosphate | cytosol | 2.4.2.1, 2.4.2.23, 2.4.2.3 | 1590063_._3_._peg_._1989 or 1590063_._3_._peg_._1343 | -
uracil hydro-lyase (adding D-ribose 5-phosphate;pseudouridine-5'-phosphate-forming) | Uracil + ribose-5-phosphate → H2O + Pseudouridine 5'-phosphate | cytosol | 3.2.-.-, 4.2.1.70 | 1590063_._3_._peg_._567 and 1590063_._3_._peg_._653 and 1590063_._3_._peg_._82 | -
UMP:diphosphate phospho-alpha-D-ribosyltransferase | Uracil + PRPP → PPi + H+ + UMP | cytosol | 2.4.2.9 | 1590063_._3_._peg_._358 and 1590063_._3_._peg_._652 | -
Uridine:phosphate alpha-D-ribosyltransferase | Phosphate + Uridine ⇌ Uracil + Ribose 1-phosphate | cytosol | 2.4.2.2, 2.4.2.3 | 1590063_._3_._peg_._1343 | -
Cytidine:orthophosphate alpha-D-ribosyltransferase | Phosphate + Cytidine ⇌ Cytosine + Ribose 1-phosphate | cytosol | 2.4.2.2 | 1590063_._3_._peg_._1343 | -
(S)-dihydroorotate:fumarate oxidoreductase | O2 + S-Dihydroorotate → H2O2 + Orotate | cytosol | 1.3.3.1, 1.3.98.1 | 1590063_._3_._peg_._965 | -
Orotidine-5'-phosphate:diphosphate phospho-alpha-D-ribosyl-transferase | PRPP + Orotate → PPi + H+ + Orotidylic acid | cytosol | 2.4.2.10 | 1590063_._3_._peg_._644 or 1590063_._3_._peg_._983 | -
orotidine-5'-phosphate carboxy-lyase (UMP-forming) | H+ + Orotidylic acid → CO2 + UMP | cytosol | 4.1.1.23 | 1590063_._3_._peg_._645 | -
Cytidine aminohydrolase | H2O + H+ + Cytidine → NH3 + Uridine | cytosol | 3.5.4.5 | 1590063_._3_._peg_._732 or 1590063_._3_._peg_._852 | -
ATP:UDP phosphotransferase | ATP + UDP ⇌ ADP + UTP | cytosol | 2.7.4.6 | 1590063_._3_._peg_._1643 | -
UTP:L-glutamine amido-ligase (ADP-forming) | H2O + ATP + L-Glutamine + UTP → ADP + Phosphate + L-Glutamate + CTP + 2 H+ | cytosol | 6.3.4.2 | 1590063_._3_._peg_._2636 or 1590063_._3_._peg_._2413 | -
UTP:cytidine 5'-phosphotransferase | UTP + Cytidine ⇌ UDP + CMP + H+ | cytosol | 2.7.1.48 | 1590063_._3_._peg_._883 or 1590063_._3_._peg_._2527 | -

Subsystem: Pyrimidine metabolism